Selenocompound metabolism in an organism or community that the file does not name
Subsystem of Model Exported from COBRA Toolbox (emilpaulitz/PCM), a genome-scale metabolic model of an organism or community that the file does not name. It holds 23 reactions and 10 genes.

1. hydrogen selenide:NADP+ oxidoreductase, EC 1.8.1.9
   3 Nicotinamide adenine dinucleotide phosphate - reduced + 5 H+, proton + Selenite + 7.59306 prot_G00510 -> 3 H2O, water + 3 Nicotinamide adenine dinucleotide phosphate + Hydrogen selenide  (chloroplast)
   Genes: ATN13_2G40710

2. Hydrogen-sulfide:ferredoxin oxidoreductase, EC 1.8.7.1
   3 H2O, water + 6 Oxidized ferredoxin + Hydrogen selenide + 1.84182 prot_G01260 -> 8 H+, proton + 6 Reduced ferredoxin + Selenite  (chloroplast)
   Genes: ATN13_5G13420

3. L-selenocysteine selenide-lyase (L-alanine-forming), EC 4.4.1.16
   Nicotinamide adenine dinucleotide - reduced + H+, proton + L-Selenocysteine + 0.2543 prot_G00085 -> L-Alanine + Hydrogen selenide + Nicotinamide adenine dinucleotide  (chloroplast)
   Genes: ATN13_1G17410

4. L-selenocysteine selenide-lyase (L-alanine-forming) (reversible), EC 4.4.1.16
   L-Alanine + Hydrogen selenide + Nicotinamide adenine dinucleotide + 0.2543 prot_G00085 -> Nicotinamide adenine dinucleotide - reduced + H+, proton + L-Selenocysteine  (chloroplast)
   Genes: ATN13_1G17410

5. Hydrogen-sulfide:ferredoxin oxidoreductase (reversible), EC 1.8.7.1
   8 H+, proton + 6 Reduced ferredoxin + Selenite + 4.59193 prot_G01260 -> 3 H2O, water + 6 Oxidized ferredoxin + Hydrogen selenide  (chloroplast)
   Genes: ATN13_5G13420

6. selenocystathionine L-homocysteine-lyase (deaminating), EC 4.4.1.13
   H2O, water + L-Selenocystathionine + 0.101879 prot_P53780 -> Pyruvate + Selenohomocysteine + Ammonia  (chloroplast)
   Genes: At3g57050

7. Transport of Selenohomocysteine
   Selenohomocysteine [chloroplast] -> Selenohomocysteine [cytosol]

8. Se-methyl-L-selenocysteine methaneselenol-lyase (deaminating; pyruvate-forming), EC 4.4.1.1, 4.4.1.13
   H2O, water + Se-Methyl-L-selenocysteine + 1.16736 prot_P53780 -> Pyruvate + Methaneselenol + Ammonia  (chloroplast)
   Genes: At3g57050

9. S-adenosyl-L-methionine:methaneselenol Se-methyltransferase, EC 2.1.1.-
   Methaneselenol + S-Adenosylmethionine + 0.447201 prot_standard -> H+, proton + Dimethyl selenide + Adenosylhomocysteine  (chloroplast)

10. ATP:selenate adenylyltransferase, EC 2.7.7.4
   Adenosine 5-triphosphate + H+, proton + Selenate + 0.413873 prot_Q43870 -> Diphosphate, Pyrophosphate + Adenylyl selenate  (chloroplast)
   Genes: At1g19920
   Note: Imported from aragem model, gpr from Uniprot

11. ATP:selenate adenylyltransferase, EC 2.7.7.4
   Adenosine 5-triphosphate + H+, proton + Selenate + 0.39706 prot_Q9LIK9 -> Diphosphate, Pyrophosphate + Adenylyl selenate  (chloroplast)
   Genes: At3g22890
   Note: Imported from aragem model, gpr from Uniprot

12. ATP:selenate adenylyltransferase, EC 2.7.7.4
   Adenosine 5-triphosphate + H+, proton + Selenate + 0.401466 prot_O23324 -> Diphosphate, Pyrophosphate + Adenylyl selenate  (chloroplast)
   Genes: At4g14680
   Note: Imported from aragem model, gpr from Uniprot

13. ATP:selenate adenylyltransferase, EC 2.7.7.4
   Adenosine 5-triphosphate + H+, proton + Selenate + 0.402207 prot_Q9S7D8 -> Diphosphate, Pyrophosphate + Adenylyl selenate  (chloroplast)
   Genes: At5g43780
   Note: Imported from aragem model, gpr from Uniprot

14. S-adenosyl-L-methionine:thiol S-methyltransferase (reversible), EC 2.1.1.9
   H+, proton + Se-Methyl-L-selenocysteine + Adenosylhomocysteine + 0.447201 prot_standard -> L-Selenocysteine + S-Adenosylmethionine  (chloroplast)

15. S-adenosyl-L-methionine:thiol S-methyltransferase, EC 2.1.1.9
   L-Selenocysteine + S-Adenosylmethionine + 0.447201 prot_standard -> H+, proton + Se-Methyl-L-selenocysteine + Adenosylhomocysteine  (chloroplast)

16. S-adenosyl-L-methionine:methaneselenol Se-methyltransferase (reversible), EC 2.1.1.-
   H+, proton + Dimethyl selenide + Adenosylhomocysteine + 0.447201 prot_standard -> Methaneselenol + S-Adenosylmethionine  (chloroplast)

17. plant cystathionine gamma-synthase, EC 2.5.1.48
   O-Phosphohomoserine + L-Selenocysteine + 0.137555 prot_P55217 -> Orthophosphate + L-Selenocystathionine  (chloroplast)
   Genes: At3g01120

18. O3-Acetyl-L-serine acetate-lyase (adding hydrogen sulfide), EC 2.5.1.47
   O-Acetyl-L-serine + Hydrogen selenide + 0.0413889 prot_G00444 -> Acetate + H+, proton + L-Selenocysteine  (chloroplast)
   Genes: ATN13_2G42840

19. Diffusion of selenate (analogously to SO4)
   Selenate [cytosol] -> Selenate [chloroplast]

20. Diffusion of selenate (analogously to SO4) (reversible)
   Selenate [chloroplast] -> Selenate [cytosol]

Boundary reactions, chloroplast, leaves the system: Dimethyl selenide.

Boundary reactions, cytosol, leaves the system: Selenohomocysteine.

Boundary reactions, cytosol, both ways: Selenate.